Cofactor and Prosthetic Group Biosynthesis in an organism or community that the file does not name
Subsystem of bin_151 (hariszaf/microbetag), a genome-scale metabolic model of an organism or community that the file does not name. It holds 75 reactions and 39 genes.
The model file names no subsystems; reactions are grouped by the subsystem or pathway that their identifiers have in BiGG, VMH, KEGG or MetaCyc, so a group may be only a fragment of its pathway.

- 4-Hydroxy-L-threonine + ATP -> ADP + H+ + O-Phospho-4-hydroxy-L-threonine in the cytosol. 4-Hydroxy-L-threonine kinase (EC 2.7.1), no gene assigned.
- 4-amino-4-deoxychorismate -> 4-Aminobenzoate + H+ + Pyruvate in the cytosol. 4-aminobenzoate synthase (EC 4.1.3.38), encoded by bin_151_peg_603.
- 4-Aminobenzoate + 6-hydroxymethyl-dihydropterin pyrophosphate -> Dihydropteroate + Diphosphate in the cytosol. Dihydropteroate synthase (EC 2.5.1.15), no gene assigned.
- ATP + Dihydropteroate + L-Glutamate -> ADP + 7,8-Dihydrofolate + H+ + Phosphate in the cytosol. Dihydrofolate synthase (EC 6.3.2.12, 6.3.2.17), encoded by bin_151_peg_1755.
- 7,8-Dihydrofolate + H+ + Nicotinamide adenine dinucleotide phosphate - reduced <-> Nicotinamide adenine dinucleotide phosphate + 5,6,7,8-Tetrahydrofolate in the cytosol. Dihydrofolate reductase (EC 1.5.1.3), no gene assigned.
- Glyceraldehyde 3-phosphate + H+ + Pyruvate -> CO2 + 1-deoxy-D-xylulose 5-phosphate in the cytosol. 1-deoxy-D-xylulose 5-phosphate synthase (EC 2.2.1.7), encoded by bin_151_peg_268.
- 1-deoxy-D-xylulose 5-phosphate + H+ + Nicotinamide adenine dinucleotide phosphate - reduced -> 2-C-methyl-D-erythritol 4-phosphate + Nicotinamide adenine dinucleotide phosphate in the cytosol. 1-deoxy-D-xylulose reductoisomerase (EC 1.1.1.267), encoded by bin_151_peg_2764.
- 2-C-methyl-D-erythritol 4-phosphate + CTP + H+ -> 4-(cytidine 5'-diphospho)-2-C-methyl-D-erythritol + Diphosphate in the cytosol. 2-C-methyl-D-erythritol 4-phosphate cytidylyltransferase (EC 2.7.7.60), encoded by bin_151_peg_1338.
- 4-(cytidine 5'-diphospho)-2-C-methyl-D-erythritol + ATP -> 2-phospho-4-(cytidine 5'-diphospho)-2-C-methyl-D-erythritol + ADP + H+ in the cytosol. 4-(cytidine 5'-diphospho)-2-C-methyl-D-erythritol kinase (EC 2.7.1.148), encoded by bin_151_peg_75.
- 2-phospho-4-(cytidine 5'-diphospho)-2-C-methyl-D-erythritol -> 2-C-methyl-D-erythritol 2,4-cyclodiphosphate + CMP in the cytosol. 2-C-methyl-D-erythritol 2,4-cyclodiphosphate synthase (EC 4.6.1.12), encoded by bin_151_peg_1339.
- 2-C-methyl-D-erythritol 2,4-cyclodiphosphate + Nicotinamide adenine dinucleotide - reduced -> 1-hydroxy-2-methyl-2-(E)-butenyl 4-diphosphate + H2O + Nicotinamide adenine dinucleotide in the cytosol. 2C-methyl-D-erythritol 2,4 cyclodiphosphate dehydratase, encoded by bin_151_peg_1902.
- 1-hydroxy-2-methyl-2-(E)-butenyl 4-diphosphate + H+ + Nicotinamide adenine dinucleotide - reduced -> Dimethylallyl diphosphate + H2O + Nicotinamide adenine dinucleotide in the cytosol. 1-hydroxy-2-methyl-2-(E)-butenyl 4-diphosphate reductase (dmpp) (EC 1.17.1.2), encoded by bin_151_peg_2104.
- Dimethylallyl diphosphate + Isopentenyl diphosphate -> Geranyl diphosphate + Diphosphate in the cytosol. Dimethylallyltranstransferase (EC 2.5.1.1), encoded by bin_151_peg_270.
- Geranyl diphosphate + Isopentenyl diphosphate -> Farnesyl diphosphate + Diphosphate in the cytosol. Geranyltranstransferase (EC 2.5.1.10), encoded by bin_151_peg_270.
- Farnesyl diphosphate + 5 Isopentenyl diphosphate -> All-trans-Octaprenyl diphosphate + 5 Diphosphate in the cytosol. Octaprenyl pyrophosphate synthase (EC 2.5.1.90), no gene assigned.
- 4-Hydroxybenzoate + All-trans-Octaprenyl diphosphate -> 3-Octaprenyl-4-hydroxybenzoate + Diphosphate in the cytosol. Hydroxybenzoate octaprenyltransferase (EC 2.5.1.39), no gene assigned.
- 3-Octaprenyl-4-hydroxybenzoate + H+ -> 2-Octaprenylphenol + CO2 in the cytosol. Octaprenyl-hydroxybenzoate decarboxylase (EC 4.1.1.98), no gene assigned.
- 2-Octaprenylphenol + 0.5 O2 -> 2-Octaprenyl-6-hydroxyphenol in the cytosol. 2-Octaprenylphenol hydroxylase, encoded by bin_151_peg_1082.
- Farnesyl diphosphate + 8 Isopentenyl diphosphate + H+ -> 8 Diphosphate + Undecaprenyl diphosphate in the cytosol. Undecaprenyl diphosphate synthase (EC 2.5.1.31), encoded by bin_151_peg_2761.
- 1-hydroxy-2-methyl-2-(E)-butenyl 4-diphosphate + H+ + Nicotinamide adenine dinucleotide - reduced -> H2O + Isopentenyl diphosphate + Nicotinamide adenine dinucleotide in the cytosol. 1-hydroxy-2-methyl-2-(E)-butenyl 4-diphosphate reductase (ipdp) (EC 1.17.1.2), encoded by bin_151_peg_2104.
- ATP + L-Cysteine + 1-deoxy-D-xylulose 5-phosphate + L-Tyrosine -> 4-Hydroxy-benzyl alcohol + 4-Methyl-5-(2-phosphoethyl)-thiazole + L-Alanine + AMP + CO2 + H2O + H+ + Diphosphate in the cytosol. Thiazole phosphate synthesis, encoded by bin_151_peg_2407 or bin_151_peg_433 or bin_151_peg_745.
- 2-Methyl-4-amino-5-hydroxymethylpyrimidine diphosphate + 4-Methyl-5-(2-phosphoethyl)-thiazole + H+ -> Diphosphate + Thiamin monophosphate in the cytosol. Thiamine-phosphate diphosphorylase (EC 2.5.1.3), no gene assigned.
- ATP + Thiamin monophosphate -> ADP + Thiamine diphosphate in the cytosol. Thiamine-phosphate kinase (EC 2.7.4.16), no gene assigned.
- Adenosyl cobinamide + ATP -> Adenosyl cobinamide phosphate + ADP + H+ in the cytosol. Adenosyl cobinamide kinase (EC 2.7.1.156), encoded by bin_151_peg_2394.
- D-Ribulose 5-phosphate -> 3,4-dihydroxy-2-butanone 4-phosphate + Formate in the cytosol. 3,4-Dihydroxy-2-butanone-4-phosphate synthase (EC 4.1.99.12), encoded by bin_151_peg_790.
- 4-(1-D-Ribitylamino)-5-aminouracil + 3,4-dihydroxy-2-butanone 4-phosphate -> 6,7-Dimethyl-8-(1-D-ribityl)lumazine + 2 H2O + Phosphate in the cytosol. Riboflavin synthase (EC 2.5.1.78, 2.5.1.9), encoded by bin_151_peg_791.
- 2 6,7-Dimethyl-8-(1-D-ribityl)lumazine -> 4-(1-D-Ribitylamino)-5-aminouracil + Riboflavin C17H20N4O6 in the cytosol. Riboflavin synthase (EC 2.5.1.9), encoded by bin_151_peg_791.
- ATP + Riboflavin C17H20N4O6 -> ADP + FMN C17H19N4O9P + H+ in the cytosol. Riboflavin kinase (EC 2.7.1.26), encoded by bin_151_peg_52.
- Fe2+ + Protoporphyrin -> 2 H+ + Protoheme in the cytosol. Ferrochelatase (EC 4.99.1.1), no gene assigned.
- ATP + GDP -> AMP + H+ + Guanosine 3',5'-bis(diphosphate) in the cytosol. GDP diphosphokinase (EC 2.7.6.5), encoded by bin_151_peg_1998.
- H2O + Guanosine 3',5'-bis(diphosphate) -> GDP + Diphosphate in the cytosol. Guanosine-3',5'-bis(diphosphate) 3'-diphosphatase (EC 3.1.7.2), encoded by bin_151_peg_1998.
- Reduced glutathione + H2O -> Cys Gly + L-Glutamate in the periplasm. Glutathione hydralase (periplasmic) (EC 3.4.19.13), no gene assigned.
- GTP + H2O -> 2-Amino-4-hydroxy-6-(erythro-1,2,3-trihydroxypropyl)dihydropteridine triphosphate + Formate + H+ in the cytosol. GTP cyclohydrolase I (EC 3.5.4.16), no gene assigned.
- 2-Amino-4-hydroxy-6-(erythro-1,2,3-trihydroxypropyl)dihydropteridine triphosphate + H2O -> Dihydroneopterin monophosphate + H+ + Diphosphate in the cytosol. Dihydroneopterin triphosphate pyrophosphatase (EC 3.6.1.67), encoded by bin_151_peg_845.
- Dihydroneopterin monophosphate + H2O -> Dihydroneopterin + Phosphate in the cytosol. Dihydroneopterin monophosphate dephosphorylase (EC 3.6.1.-), encoded by bin_151_peg_845.
- Dihydroneopterin <-> 6-hydroxymethyl dihydropterin + Glycolaldehyde in the cytosol. Dihydroneopterin aldolase reversible (EC 4.1.2.25), encoded by bin_151_peg_2351.
- 6-hydroxymethyl dihydropterin + ATP -> 6-hydroxymethyl-dihydropterin pyrophosphate + AMP + H+ in the cytosol. 6-hydroxymethyl-dihydropterin pyrophosphokinase (EC 2.7.6.3), no gene assigned.
- GTP + 3 H2O -> 2,5-Diamino-6-(ribosylamino)-4-(3H)-pyrimidinone 5'-phosphate + Formate + 2 H+ + Diphosphate in the cytosol. GTP cyclohydrolase II (25drapp) (EC 3.5.4.25), encoded by bin_151_peg_790.
- 2,5-Diamino-6-(ribosylamino)-4-(3H)-pyrimidinone 5'-phosphate + H2O + H+ -> 5-Amino-6-(5'-phosphoribosylamino)uracil + Ammonium in the cytosol. Diaminohydroxyphosphoribosylaminopryrimidine deaminase (25drapp) (EC 3.5.4.26), encoded by bin_151_peg_792.
- 5-Amino-6-(5'-phosphoribosylamino)uracil + H+ + Nicotinamide adenine dinucleotide phosphate - reduced -> 5-Amino-6-(5'-phosphoribitylamino)uracil + Nicotinamide adenine dinucleotide phosphate in the cytosol. 5-amino-6-(5-phosphoribosylamino)uracil reductase (EC 1.1.1.193), encoded by bin_151_peg_792.
- 5-Amino-6-(5'-phosphoribitylamino)uracil + H2O -> 4-(1-D-Ribitylamino)-5-aminouracil + Phosphate in the cytosol. Pyrimidine phosphatase (EC 3.1.3.-, 3.1.3.104), no gene assigned.
- ATP + GTP -> AMP + Guanosine 3'-diphosphate 5'-triphosphate + H+ in the cytosol. GTP diphosphokinase (EC 2.7.6.5), encoded by bin_151_peg_1998.
- Guanosine 3'-diphosphate 5'-triphosphate + H2O -> GTP + Diphosphate in the cytosol. Guanosine 3'-diphosphate 5'-triphosphate 3'-diphosphatase (EC 3.1.7.2), no gene assigned.
- Chorismate <-> Isochorismate in the cytosol. Isochorismate synthase (EC 5.4.4.2), no gene assigned.
- H2O + Isochorismate -> 2,3-Dihydro-2,3-dihydroxybenzoate + Pyruvate in the cytosol. Isochorismatase (EC 3.3.2.1), no gene assigned.
- 2,3-Dihydro-2,3-dihydroxybenzoate + Nicotinamide adenine dinucleotide <-> 2,3-Dihydroxybenzoate + H+ + Nicotinamide adenine dinucleotide - reduced in the cytosol. 2,3-dihydro-2,3-dihydroxybenzoate dehydrogenase (EC 1.3.1.28), encoded by bin_151_peg_525.
- ATP + Lipoate + H+ -> Lipoyl-AMP + Diphosphate in the cytosol. Lipoate-ATP adenylate transferase (EC 2.7.7.63, 6.3.1.20), encoded by bin_151_peg_460.
- Lipoyl-AMP -> AMP + Lipoate (protein bound) in the cytosol. Lipoyl-adenylate protein ligase, encoded by bin_151_peg_460.
- ATP + L-Threonine -> ADP + H+ + L-Threonine O-3-phosphate in the cytosol. L threonine kinase (EC 2.7.1.177), encoded by bin_151_peg_1457.
- 3-Methyl-2-oxobutanoate + H2O + 5,10-Methylenetetrahydrofolate -> 2-Dehydropantoate + 5,6,7,8-Tetrahydrofolate in the cytosol. 3-methyl-2-oxobutanoate hydroxymethyltransferase (EC 2.1.2.11), encoded by bin_151_peg_1531.
- ATP + Nicotinamide adenine dinucleotide -> ADP + H+ + Nicotinamide adenine dinucleotide phosphate in the cytosol. NAD kinase (EC 2.7.1.23), encoded by bin_151_peg_266.
- H2O + Nicotinamide adenine dinucleotide -> ADPribose + H+ + Nicotinamide in the cytosol. NAD nucleosidase (EC 3.2.2.5, 3.2.2.6, 3.5.1.-), no gene assigned.
- H2O + Nicotinamide -> Nicotinate + Ammonium in the cytosol. Nicotinamidase (EC 3.5.1.19), encoded by bin_151_peg_1804.
- ATP + H2O + Nicotinate + 5-Phospho-alpha-D-ribose 1-diphosphate -> ADP + Nicotinate D-ribonucleotide + Phosphate + Diphosphate in the cytosol. Nicotinic acid mononucleotide pyrophosphorylase (EC 6.3.4.21), encoded by bin_151_peg_1323.
- ATP + Deamino-NAD+ + Ammonium -> AMP + H+ + Nicotinamide adenine dinucleotide + Diphosphate in the cytosol. NAD synthase (nh3) (EC 6.3.1.5, 6.3.5.1), encoded by bin_151_peg_1593.
- Dihydroxyacetone phosphate + L-Glutamine + D-Ribulose 5-phosphate -> L-Glutamate + 3 H2O + H+ + Phosphate + Pyridoxal 5'-phosphate in the cytosol. PDBL_3, no gene assigned.
- ATP + L-Glutamate + TRNA (Glu) -> AMP + L-Glutamyl-tRNA(Glu) + Diphosphate in the cytosol. Glutamyl-tRNA synthetase (EC 6.1.1.17, 6.1.1.24), encoded by bin_151_peg_1341.
- L-Glutamyl-tRNA(Glu) + H+ + Nicotinamide adenine dinucleotide phosphate - reduced -> L-Glutamate 1-semialdehyde + Nicotinamide adenine dinucleotide phosphate + TRNA (Glu) in the cytosol. Glutamyl-tRNA reductase (EC 1.2.1.70), no gene assigned.
- L-Glutamate 1-semialdehyde <-> 5-Amino-4-oxopentanoate in the cytosol. Glutamate-1-semialdehyde aminotransferase (EC 5.4.3.8), no gene assigned.
- 2 5-Amino-4-oxopentanoate -> 2 H2O + H+ + Porphobilinogen in the cytosol. Porphobilinogen synthase (EC 4.2.1.24), no gene assigned.
- 4-Amino-2-methyl-5-phosphomethylpyrimidine + ATP -> 2-Methyl-4-amino-5-hydroxymethylpyrimidine diphosphate + ADP in the cytosol. Phosphomethylpyrimidine kinase (EC 2.7.4.7), no gene assigned.
- ATP + (R)-Pantothenate -> D-4'-Phosphopantothenate + ADP + H+ in the cytosol. Pantothenate kinase (EC 2.7.1.33), encoded by bin_151_peg_821.
- D-4'-Phosphopantothenate + CTP + L-Cysteine -> N-((R)-4-Phosphopantothenoyl)-L-cysteine + CMP + H+ + Diphosphate in the cytosol. Phosphopantothenate-cysteine ligase (EC 6.3.2.5), encoded by bin_151_peg_1535.
- N-((R)-4-Phosphopantothenoyl)-L-cysteine + H+ -> CO2 + Pantetheine 4'-phosphate in the cytosol. Phosphopantothenoylcysteine decarboxylase (EC 4.1.1.36), encoded by bin_151_peg_1535.
- ATP + H+ + Pantetheine 4'-phosphate -> Dephospho-CoA + Diphosphate in the cytosol. Pantetheine-phosphate adenylyltransferase (EC 2.7.7.3), encoded by bin_151_peg_1158.
- ATP + Dephospho-CoA -> ADP + Coenzyme A + H+ in the cytosol. Dephospho-CoA kinase (EC 2.7.1.24), encoded by bin_151_peg_1575.
- ATP + N Ribosylnicotinamide -> ADP + H+ + NMN in the cytosol. Ribosylnicotinamide kinase (EC 2.7.1.22), no gene assigned.
- ATP + H+ + NMN -> Nicotinamide adenine dinucleotide + Diphosphate in the cytosol. Nicotinamide-nucleotide adenylyltransferase (EC 2.7.7.1, 2.7.7.18), encoded by bin_151_peg_2480.
- 2-Succinyl-6-hydroxy-2,4-cyclohexadiene-1-carboxylate -> H2O + O-Succinylbenzoate in the cytosol. O-succinylbenzoate-CoA synthase (EC 4.2.1.113), encoded by bin_151_peg_2635.
- ATP + Coenzyme A + O-Succinylbenzoate -> AMP + Diphosphate + O-Succinylbenzoyl-CoA in the cytosol. O-succinylbenzoate-CoA ligase (EC 6.2.1.26), no gene assigned.
- O-Succinylbenzoyl-CoA -> Coenzyme A + 1,4-Dihydroxy-2-naphthoate in the cytosol. Naphthoate synthase (EC 4.1.3.36), no gene assigned.
- Hydroxymethylbilane -> H2O + Uroporphyrinogen III in the cytosol. Uroporphyrinogen-III synthase (EC 4.2.1.75), no gene assigned.
- 4 H+ + Uroporphyrinogen III -> 4 CO2 + Coproporphyrinogen III in the cytosol. Uroporphyrinogen decarboxylase (uroporphyrinogen III) (EC 4.1.1.37), no gene assigned.
- 2 S-Adenosyl-L-methionine + Coproporphyrinogen III -> 2 CO2 + 2 5'-Deoxyadenosine + 2 L-Methionine + Protoporphyrinogen IX in the cytosol. Oxygen Independent coproporphyrinogen-III oxidase (EC 1.3.98.3, 1.3.99.22), encoded by bin_151_peg_2161.
- 5'-Deoxyadenosine + H2O -> 5'-deoxyribose + Adenine in the cytosol. 5'-deoxyadenosine nuclosidase, no gene assigned.

Genes: bin_151_peg_603, bin_151_peg_2394, bin_151_peg_792, bin_151_peg_75, bin_151_peg_2161, bin_151_peg_790, bin_151_peg_525, bin_151_peg_1755, bin_151_peg_2351, bin_151_peg_270, bin_151_peg_2104, bin_151_peg_845, bin_151_peg_1575, bin_151_peg_2764, bin_151_peg_268, bin_151_peg_1998, bin_151_peg_1341, bin_151_peg_460, bin_151_peg_1457, bin_151_peg_1902, bin_151_peg_1339, bin_151_peg_1338, bin_151_peg_1531, bin_151_peg_266, bin_151_peg_1593, bin_151_peg_1323, bin_151_peg_2480, bin_151_peg_1804, bin_151_peg_1082, bin_151_peg_821, bin_151_peg_1535, bin_151_peg_1158, bin_151_peg_52, bin_151_peg_791, bin_151_peg_2635, bin_151_peg_2407, bin_151_peg_433, bin_151_peg_745, bin_151_peg_2761